One subsystem of bsubtilis (hollowjellyfish0405/GEM-Analysis-gapseq-AlphaGEM-Zebrafish), a genome-scale metabolic model of an organism or community that the file does not name: 19 reactions and 10 genes.

1. Tryptamine:oxygen oxidoreductase(deaminating)(flavin-containing), EC 1.4.3.21, 1.4.3.4, 1.4.3.9
   H2O + O2 + Tryptamine → H2O2 + NH3 + Indoleacetaldehyde  (cytosol)
   Genes: sp_O34363_O34363

2. Tyramine:oxygen oxidoreductase(deaminating)(flavin-containing), EC 1.4.3.21, 1.4.3.4, 1.4.3.9
   H2O + O2 + Tyramine → H2O2 + NH3 + 4-Hydroxyphenylacetaldehyde  (cytosol)
   Genes: sp_O34363_O34363

3. 4-Hydroxyphenylacetaldehyde:NAD+ oxidoreductase, EC 1.2.1.29
   H2O + NAD + 4-Hydroxyphenylacetaldehyde ⇌ 2 H+ + NADH + 4-Hydroxyphenylacetate  (cytosol)
   Genes: sp_O06478_O06478 or sp_O34660_O34660 or sp_P39634_P39634 or sp_P42236_P42236 or sp_P42412_P42412 or sp_P71016_P71016 or sp_P94358_P94358 or sp_P94391_P94391 or sp_P94428_P94428

4. Aminoacetone:oxygen oxidoreductase(deaminating)(flavin-containing), EC 1.4.3.21, 1.4.3.4, 1.4.3.9
   H2O + O2 + Aminoacetone → H2O2 + NH3 + 2-Oxopropanal  (cytosol)
   Genes: sp_O34363_O34363

5. 4-[(1R)-2-Amino-1-hydroxyethyl]-1,2-benzenediol:oxygen oxidoreductase(deaminating)(flavin-containing), EC 1.4.3.21, 1.4.3.4, 1.4.3.9
   H2O + O2 + Arterenol → H2O2 + NH3 + 3,4-Dihydroxymandelaldehyde  (cytosol)
   Genes: sp_O34363_O34363

6. Phenethylamine:oxygen oxidoreductase (deaminating), EC 1.4.3.21, 1.4.3.4, 1.4.3.9
   H2O + O2 + Phenethylamine → H2O2 + NH3 + alpha-Tolualdehyde  (cytosol)
   Genes: sp_O34363_O34363

7. 5-Hydroxytryptamine:oxygen oxidoreductase(deaminating)(flavin-containing), EC 1.4.3.21, 1.4.3.4, 1.4.3.9
   H2O + O2 + Serotonin → H2O2 + NH3 + 5-Hydroxyindoleacetaldehyde  (cytosol)
   Genes: sp_O34363_O34363

8. 4-[(1R)-1-Hydroxy-2-(methylamino)ethyl]-1,2-benzenediol:oxygen oxidoreductase(deaminating)(flavin-containing), EC 1.4.3.21, 1.4.3.4, 1.4.3.9
   H2O + O2 + L-Adrenaline → H2O2 + Methanamine + 3,4-Dihydroxymandelaldehyde  (cytosol)
   Genes: sp_O34363_O34363

9. N-Acetylputrescine:oxygen oxidoreductase(deaminating)(flavin-containing), EC 1.4.3.21, 1.4.3.4, 1.4.3.9
   H2O + O2 + N-Acetylputrescine → H2O2 + NH3 + N4-Acetylaminobutanal  (cytosol)
   Genes: sp_O34363_O34363

10. 4-(2-Aminoethyl)-1,2-benzenediol:oxygen oxidoreductase(deaminating)(flavin-containing), EC 1.4.3.21, 1.4.3.4, 1.4.3.9
   H2O + O2 + Dopamine → H2O2 + NH3 + Protocatechuatealdehyde  (cytosol)
   Genes: sp_O34363_O34363

11. N-Methylhistamine:oxygen oxidoreductase (deaminating) (copper-containing), EC 1.4.3.21, 1.4.3.4, 1.4.3.9
   H2O + O2 + 3-Methylhistamine → H2O2 + NH3 + Methylimidazoleacetaldehyde  (cytosol)
   Genes: sp_O34363_O34363

12. 3-Methoxytyramine:oxygen oxidoreductase (deaminating) (copper-containing), EC 1.4.3.21, 1.4.3.4, 1.4.3.9
   H2O + O2 + 3-Methoxytyramine → H2O2 + NH3 + 3-Methoxy-4-hydroxyphenylacetaldehyde  (cytosol)
   Genes: sp_O34363_O34363

13. L-Normetanephrine:oxygen oxidoreductase (deaminating) (copper-containing), EC 1.4.3.21, 1.4.3.4, 1.4.3.9
   H2O + O2 + L-Normetanephrine → H2O2 + NH3 + 3-Methoxy-4-hydroxyphenylglycolaldehyde  (cytosol)
   Genes: sp_O34363_O34363

14. L-Metanephrine:oxygen oxidoreductase (deaminating) (flavin-containing), EC 1.4.3.21, 1.4.3.4, 1.4.3.9
   H2O + O2 + L-Metanephrine → H2O2 + Methanamine + 3-Methoxy-4-hydroxyphenylglycolaldehyde  (cytosol)
   Genes: sp_O34363_O34363

15. 3-Hydroxykynurenamine:oxygen oxidoreductase(deaminating)(flavin-containing), EC 1.4.3.21, 1.4.3.4, 1.4.3.9
   O2 + 3-Hydroxykynurenamine → H2O2 + NH3 + Quinoline-4,8-diol  (cytosol)
   Genes: sp_O34363_O34363

16. 5-Hydroxykynurenamine:oxygen oxidoreductase(deaminating)(flavin-containing), EC 1.4.3.21, 1.4.3.4, 1.4.3.9
   O2 + 5-Hydroxykynurenamine → H2O2 + NH3 + Quinoline-4,6-diol  (cytosol)
   Genes: sp_O34363_O34363

17. didemethylcitalopram:oxygen oxidoreductase(deaminating)(flavin-containing), EC 1.4.3.21, 1.4.3.4, 1.4.3.9
   H2O + O2 + Didemethylcitalopram → H2O2 + NH3 + Citalopram aldehyde  (cytosol)
   Genes: sp_O34363_O34363

18. Citalopram:oxygen oxidoreductase(deaminating)(flavin-containing), EC 1.4.3.21, 1.4.3.4, 1.4.3.9
   H2O + O2 + Citalopram → H2O2 + Citalopram aldehyde + (CH3)2NH  (cytosol)
   Genes: sp_O34363_O34363

19. Demethylcitalopram:oxygen oxidoreductase(deaminating)(flavin-containing), EC 1.4.3.21, 1.4.3.4, 1.4.3.9
   H2O + O2 + Demethylcitalopram → H2O2 + Methanamine + Citalopram aldehyde  (cytosol)
   Genes: sp_O34363_O34363

Genes: sp_O34363_O34363, sp_O06478_O06478, sp_O34660_O34660, sp_P39634_P39634, sp_P42236_P42236, sp_P42412_P42412, sp_P71016_P71016, sp_P94358_P94358, sp_P94391_P94391, sp_P94428_P94428

Subsystem: TYR-DEG-4HPAC